KBase model GCF_000010145.1: Amino sugar and nucleotide sugar metabolism
Organism: Limosilactobacillus fermentum IFO 3956
8 reactions and 7 genes.
The model file names no subsystems; reactions are grouped by the subsystem or pathway that their identifiers have in BiGG, VMH, KEGG or MetaCyc, so a group may be only a fragment of its pathway.

- NADP + UDP-MurNAc <=> NADPH + H+ + UDP-N-acetylglucosamine enolpyruvate in the cytosol. UDP-N-acetylmuramate:NADP+ oxidoreductase (EC 1.1.1.158, 1.3.1.98), encoded by LAF_RS02170.
- UDP-N-acetylglucosamine + Phosphoenolpyruvate <=> Phosphate + UDP-N-acetylglucosamine enolpyruvate in the cytosol. Phosphoenolpyruvate:UDP-N-acetyl-D-glucosamine 1-carboxyvinyl-transferase (EC 2.5.1.7), encoded by LAF_RS02540 and LAF_RS01155.
- H2O + Chitobiose => 2 N-Acetyl-D-glucosamine in the cytosol. chitobiose N-acetylglucosaminohydrolase (EC 3.2.1.52), encoded by LAF_RS00665.
- Acetyl-CoA + D-Glucosamine1-phosphate => CoA + H+ + N-Acetyl-D-glucosamine1-phosphate in the cytosol. Acetyl-CoA:D-glucosamine-1-phosphate N-acetyltransferase (EC 2.3.1.157), encoded by LAF_RS01115.
- UTP + N-Acetyl-D-glucosamine1-phosphate <=> PPi + UDP-N-acetylglucosamine in the cytosol. UTP:N-acetyl-alpha-D-glucosamine-1-phosphate uridylyltransferase (EC 2.7.7.23), encoded by LAF_RS01115.
- UDP-N-acetylglucosamine <=> UDP-N-acetyl-D-galactosamine in the cytosol. UDP-N-acetyl-D-glucosamine 4-epimerase (EC 5.1.3.2, 5.1.3.7), encoded by LAF_RS01750.
- UDP-N-acetylglucosamine => UDP-N-acetyl-D-mannosamine in the cytosol. UDP-N-acetyl-D-glucosamine 2-epimerase (EC 5.1.3.14), no gene assigned.
- D-Glucosamine1-phosphate <=> D-Glucosamine phosphate in the cytosol. D-Glucosamine 1-phosphate 1,6-phosphomutase (EC 5.4.2.10), encoded by LAF_RS02185.